Pathway: Histidine metabolism - Corynebacterium pseudotuberculosis 316
KEGG pathway cpg00340
Organism: Corynebacterium pseudotuberculosis 316 (Prokaryotes > Bacteria > Actinomycetota > Corynebacterium)
Derived from the reference map by orthology, which does not show that the pathway is active here.
Class: Metabolism > Amino acid metabolism

## Histidine biosynthesis, PRPP => histidine (module M00026, complete in this genome)
1. 5-Phospho-alpha-D-ribose 1-diphosphate <=> 1-(5-Phospho-D-ribosyl)-ATP. 1-(5-Phospho-D-ribosyl)-ATP + Diphosphate <=> ATP + 5-Phospho-alpha-D-ribose 1-diphosphate (R01071, EC 2.4.2.17). Catalysed by ATP phosphoribosyltransferase: CP316_05420.
2. 1-(5-Phospho-D-ribosyl)-ATP => Phosphoribosyl-AMP. 1-(5-Phospho-D-ribosyl)-ATP + H2O <=> Phosphoribosyl-AMP + Diphosphate (R04035, EC 3.6.1.31). Catalysed by phosphoribosyl-ATP pyrophosphohydrolase: CP316_05425.
3. Phosphoribosyl-AMP => 5-(5-Phospho-D-ribosylaminoformimino)-1-(5-phosphoribosyl)-imidazole-4-carboxamide. Phosphoribosyl-AMP + H2O <=> 5-(5-Phospho-D-ribosylaminoformimino)-1-(5-phosphoribosyl)-imidazole-4-carboxamide (R04037, EC 3.5.4.19). Catalysed by phosphoribosyl-AMP cyclohydrolase: hisI (CP316_06990).
4. 5-(5-Phospho-D-ribosylaminoformimino)-1-(5-phosphoribosyl)-imidazole-4-carboxamide <=> N-(5'-Phospho-D-1'-ribulosylformimino)-5-amino-1-(5''-phospho-D-ribosyl)-4-imidazolecarboxamide (R04640, EC 5.3.1.16). Catalysed by phosphoribosyl isomerase A: priA (CP316_07005).
5. N-(5'-Phospho-D-1'-ribulosylformimino)-5-amino-1-(5''-phospho-D-ribosyl)-4-imidazolecarboxamide => D-erythro-1-(Imidazol-4-yl)glycerol 3-phosphate. N-(5'-Phospho-D-1'-ribulosylformimino)-5-amino-1-(5''-phospho-D-ribosyl)-4-imidazolecarboxamide + L-Glutamine <=> D-erythro-1-(Imidazol-4-yl)glycerol 3-phosphate + 1-(5'-Phosphoribosyl)-5-amino-4-imidazolecarboxamide + L-Glutamate (R04558, EC 4.3.2.10). Catalysed by imidazole glycerol-phosphate synthase subunit HisF: hisF (CP316_06995); imidazole glycerol-phosphate synthase subunit HisH: hisH (CP316_07010).
6. D-erythro-1-(Imidazol-4-yl)glycerol 3-phosphate => 3-(Imidazol-4-yl)-2-oxopropyl phosphate. D-erythro-1-(Imidazol-4-yl)glycerol 3-phosphate <=> 3-(Imidazol-4-yl)-2-oxopropyl phosphate + H2O (R03457, EC 4.2.1.19). Catalysed by imidazoleglycerol-phosphate dehydratase: hisB (CP316_07025).
7. 3-(Imidazol-4-yl)-2-oxopropyl phosphate <=> L-Histidinol phosphate. L-Histidinol phosphate + 2-Oxoglutarate <=> 3-(Imidazol-4-yl)-2-oxopropyl phosphate + L-Glutamate (R03243, EC 2.6.1.9). Catalysed by histidinol-phosphate aminotransferase: hisC (CP316_00705), CP316_07030, CP316_07615.
8. L-Histidinol phosphate => L-Histidinol. L-Histidinol phosphate + H2O <=> L-Histidinol + Orthophosphate (R03013, EC 3.1.3.15). Catalysed by histidinol-phosphatase: hisN (CP316_02995).
9. L-Histidinol => L-Histidinal. L-Histidinol + NAD+ <=> L-Histidinal + NADH + H+ (R03012, EC 1.1.1.23). Catalysed by histidinol dehydrogenase: hisD (CP316_07035).
10. L-Histidinal => L-Histidine. L-Histidinal + H2O + NAD+ <=> L-Histidine + NADH + H+ (R01163, EC 1.1.1.23). Catalysed by histidinol dehydrogenase: hisD.

## Modules complete in this genome
- Histidine biosynthesis, PRPP => histidine (M00026)
